A KEGG organism pathway
Organism: Muribaculum intestinale (Prokaryotes > Bacteria > Bacteroidota > Muribaculum)
The steps and any description are KEGG's general ones. This genome's genes are matched to them by orthology.

Reaction sequence 1
1) Acetyl-[acyl-carrier protein] + Malonyl-[acyl-carrier protein] => Acetoacetyl-[acp]. Acetyl-[acyl-carrier protein] + Malonyl-[acyl-carrier protein] <=> Acetoacetyl-[acp] + CO2 + Acyl-carrier protein (R04355, EC 2.3.1.179, 2.3.1.41). Catalysed by 3-oxoacyl-[acyl-carrier-protein] synthase I: A4V02_06270; 3-oxoacyl-[acyl-carrier-protein] synthase II: A4V02_06315, A4V02_10265.
2) Acetoacetyl-[acp] => (3R)-3-Hydroxybutanoyl-[acyl-carrier protein]. (3R)-3-Hydroxybutanoyl-[acyl-carrier protein] + NADP+ <=> Acetoacetyl-[acp] + NADPH + H+ (R04533, EC 1.1.1.100). Catalysed by 3-oxoacyl-[acyl-carrier protein] reductase: A4V02_06265, A4V02_08750.
3) (3R)-3-Hydroxybutanoyl-[acyl-carrier protein] => But-2-enoyl-[acyl-carrier protein]. (3R)-3-Hydroxybutanoyl-[acyl-carrier protein] <=> But-2-enoyl-[acyl-carrier protein] + H2O (R04428, EC 4.2.1.59). Catalysed by 3-hydroxyacyl-[acyl-carrier-protein] dehydratase: A4V02_06335; UDP-3-O-[3-hydroxymyristoyl] N-acetylglucosamine deacetylase / 3-hydroxyacyl-[acyl-carrier-protein] dehydratase: A4V02_08445.
4) But-2-enoyl-[acyl-carrier protein] => Butyryl-[acp]. Butyryl-[acp] + NAD+ <=> But-2-enoyl-[acyl-carrier protein] + NADH + H+ (R04429, EC 1.3.1.9). Catalysed by enoyl-[acyl-carrier protein] reductase I: A4V02_07315. Alternatively: Butyryl-[acp] + NADP+ <=> But-2-enoyl-[acyl-carrier protein] + NADPH + H+ (R04430, EC 1.3.1.10). Catalysed by enoyl-[acyl-carrier protein] reductase I: A4V02_07315.
5) Butyryl-[acp] + Malonyl-[acyl-carrier protein] => 3-Oxohexanoyl-[acp]. Butyryl-[acp] + Malonyl-[acyl-carrier protein] <=> 3-Oxohexanoyl-[acp] + CO2 + Acyl-carrier protein (R04952, EC 2.3.1.179, 2.3.1.41). Catalysed by 3-oxoacyl-[acyl-carrier-protein] synthase I: A4V02_06270; 3-oxoacyl-[acyl-carrier-protein] synthase II: A4V02_06315, A4V02_10265.
6) 3-Oxohexanoyl-[acp] => (3R)-3-Hydroxyhexanoyl-[acyl-carrier protein]. (3R)-3-Hydroxyhexanoyl-[acyl-carrier protein] + NADP+ <=> 3-Oxohexanoyl-[acp] + NADPH + H+ (R04953, EC 1.1.1.100). Catalysed by 3-oxoacyl-[acyl-carrier protein] reductase: A4V02_06265, A4V02_08750.
7) (3R)-3-Hydroxyhexanoyl-[acyl-carrier protein] => trans-Hex-2-enoyl-[acp]. (3R)-3-Hydroxyhexanoyl-[acyl-carrier protein] <=> trans-Hex-2-enoyl-[acp] + H2O (R04954, EC 4.2.1.59). Catalysed by 3-hydroxyacyl-[acyl-carrier-protein] dehydratase: A4V02_06335; UDP-3-O-[3-hydroxymyristoyl] N-acetylglucosamine deacetylase / 3-hydroxyacyl-[acyl-carrier-protein] dehydratase: A4V02_08445.
8) trans-Hex-2-enoyl-[acp] => Hexanoyl-[acp]. Hexanoyl-[acp] + NAD+ <=> trans-Hex-2-enoyl-[acp] + NADH + H+ (R04955, EC 1.3.1.9). Catalysed by enoyl-[acyl-carrier protein] reductase I: A4V02_07315. Alternatively: Hexanoyl-[acp] + NADP+ <=> trans-Hex-2-enoyl-[acp] + NADPH + H+ (R04956, EC 1.3.1.10). Catalysed by enoyl-[acyl-carrier protein] reductase I: A4V02_07315.
9) Hexanoyl-[acp] + Malonyl-[acyl-carrier protein] => 3-Oxooctanoyl-[acp]. Hexanoyl-[acp] + Malonyl-[acyl-carrier protein] <=> 3-Oxooctanoyl-[acp] + CO2 + Acyl-carrier protein (R04957, EC 2.3.1.179, 2.3.1.41). Catalysed by 3-oxoacyl-[acyl-carrier-protein] synthase I: A4V02_06270; 3-oxoacyl-[acyl-carrier-protein] synthase II: A4V02_06315, A4V02_10265.
10) 3-Oxooctanoyl-[acp] => (3R)-3-Hydroxyoctanoyl-[acyl-carrier protein]. (3R)-3-Hydroxyoctanoyl-[acyl-carrier protein] + NADP+ <=> 3-Oxooctanoyl-[acp] + NADPH + H+ (R04536, EC 1.1.1.100). Catalysed by 3-oxoacyl-[acyl-carrier protein] reductase: A4V02_06265, A4V02_08750.
11) (3R)-3-Hydroxyoctanoyl-[acyl-carrier protein] => trans-Oct-2-enoyl-[acp]. (3R)-3-Hydroxyoctanoyl-[acyl-carrier protein] <=> trans-Oct-2-enoyl-[acp] + H2O (R04537, EC 4.2.1.59). Catalysed by 3-hydroxyacyl-[acyl-carrier-protein] dehydratase: A4V02_06335; UDP-3-O-[3-hydroxymyristoyl] N-acetylglucosamine deacetylase / 3-hydroxyacyl-[acyl-carrier-protein] dehydratase: A4V02_08445.
12) trans-Oct-2-enoyl-[acp] => Octanoyl-[acp]. Octanoyl-[acp] + NAD+ <=> trans-Oct-2-enoyl-[acp] + NADH + H+ (R04958, EC 1.3.1.9). Catalysed by enoyl-[acyl-carrier protein] reductase I: A4V02_07315. Alternatively: Octanoyl-[acp] + NADP+ <=> trans-Oct-2-enoyl-[acp] + NADPH + H+ (R04959, EC 1.3.1.10). Catalysed by enoyl-[acyl-carrier protein] reductase I: A4V02_07315.
13) Octanoyl-[acp] + Malonyl-[acyl-carrier protein] => 3-Oxodecanoyl-[acp]. Octanoyl-[acp] + Malonyl-[acyl-carrier protein] <=> 3-Oxodecanoyl-[acp] + CO2 + Acyl-carrier protein (R04960, EC 2.3.1.179, 2.3.1.41). Catalysed by 3-oxoacyl-[acyl-carrier-protein] synthase I: A4V02_06270; 3-oxoacyl-[acyl-carrier-protein] synthase II: A4V02_06315, A4V02_10265.
14) 3-Oxodecanoyl-[acp] => (3R)-3-Hydroxydecanoyl-[acyl-carrier protein]. (3R)-3-Hydroxydecanoyl-[acyl-carrier protein] + NADP+ <=> 3-Oxodecanoyl-[acp] + NADPH (R04534, EC 1.1.1.100). Catalysed by 3-oxoacyl-[acyl-carrier protein] reductase: A4V02_06265, A4V02_08750.
15) (3R)-3-Hydroxydecanoyl-[acyl-carrier protein] => trans-Dec-2-enoyl-[acp]. (3R)-3-Hydroxydecanoyl-[acyl-carrier protein] <=> trans-Dec-2-enoyl-[acp] + H2O (R04535, EC 4.2.1.59). Catalysed by 3-hydroxyacyl-[acyl-carrier-protein] dehydratase: A4V02_06335; UDP-3-O-[3-hydroxymyristoyl] N-acetylglucosamine deacetylase / 3-hydroxyacyl-[acyl-carrier-protein] dehydratase: A4V02_08445.
16) trans-Dec-2-enoyl-[acp] => Decanoyl-[acp]. Decanoyl-[acp] + NAD+ <=> trans-Dec-2-enoyl-[acp] + NADH + H+ (R04961, EC 1.3.1.9). Catalysed by enoyl-[acyl-carrier protein] reductase I: A4V02_07315. Alternatively: Decanoyl-[acp] + NADP+ <=> trans-Dec-2-enoyl-[acp] + NADPH + H+ (R04962, EC 1.3.1.10). Catalysed by enoyl-[acyl-carrier protein] reductase I: A4V02_07315.
17) Decanoyl-[acp] + Malonyl-[acyl-carrier protein] => 3-Oxododecanoyl-[acp]. Decanoyl-[acp] + Malonyl-[acyl-carrier protein] <=> 3-Oxododecanoyl-[acp] + CO2 + Acyl-carrier protein (R04963, EC 2.3.1.179, 2.3.1.41). Catalysed by 3-oxoacyl-[acyl-carrier-protein] synthase I: A4V02_06270; 3-oxoacyl-[acyl-carrier-protein] synthase II: A4V02_06315, A4V02_10265.
18) 3-Oxododecanoyl-[acp] => (3R)-3-Hydroxydodecanoyl-[acyl-carrier protein]. (3R)-3-Hydroxydodecanoyl-[acyl-carrier protein] + NADP+ <=> 3-Oxododecanoyl-[acp] + NADPH + H+ (R04964, EC 1.1.1.100). Catalysed by 3-oxoacyl-[acyl-carrier protein] reductase: A4V02_06265, A4V02_08750.
19) (3R)-3-Hydroxydodecanoyl-[acyl-carrier protein] => trans-Dodec-2-enoyl-[acp]. (3R)-3-Hydroxydodecanoyl-[acyl-carrier protein] <=> trans-Dodec-2-enoyl-[acp] + H2O (R04965, EC 4.2.1.59). Catalysed by 3-hydroxyacyl-[acyl-carrier-protein] dehydratase: A4V02_06335; UDP-3-O-[3-hydroxymyristoyl] N-acetylglucosamine deacetylase / 3-hydroxyacyl-[acyl-carrier-protein] dehydratase: A4V02_08445.
20) trans-Dodec-2-enoyl-[acp] => Dodecanoyl-[acyl-carrier protein]. Dodecanoyl-[acyl-carrier protein] + NAD+ <=> trans-Dodec-2-enoyl-[acp] + NADH + H+ (R04724, EC 1.3.1.9). Catalysed by enoyl-[acyl-carrier protein] reductase I: A4V02_07315. Alternatively: Dodecanoyl-[acyl-carrier protein] + NADP+ <=> trans-Dodec-2-enoyl-[acp] + NADPH + H+ (R04725, EC 1.3.1.10). Catalysed by enoyl-[acyl-carrier protein] reductase I: A4V02_07315.
21) Dodecanoyl-[acyl-carrier protein] + Malonyl-[acyl-carrier protein] => 3-Oxotetradecanoyl-[acp]. Dodecanoyl-[acyl-carrier protein] + Malonyl-[acyl-carrier protein] <=> 3-Oxotetradecanoyl-[acp] + CO2 + Acyl-carrier protein (R04726, EC 2.3.1.179, 2.3.1.41). Catalysed by 3-oxoacyl-[acyl-carrier-protein] synthase I: A4V02_06270; 3-oxoacyl-[acyl-carrier-protein] synthase II: A4V02_06315, A4V02_10265.
22) 3-Oxotetradecanoyl-[acp] => (3R)-3-Hydroxytetradecanoyl-[acyl-carrier protein]. (3R)-3-Hydroxytetradecanoyl-[acyl-carrier protein] + NADP+ <=> 3-Oxotetradecanoyl-[acp] + NADPH + H+ (R04566, EC 1.1.1.100). Catalysed by 3-oxoacyl-[acyl-carrier protein] reductase: A4V02_06265, A4V02_08750.
23) (3R)-3-Hydroxytetradecanoyl-[acyl-carrier protein] => trans-Tetradec-2-enoyl-[acp]. (3R)-3-Hydroxytetradecanoyl-[acyl-carrier protein] <=> trans-Tetradec-2-enoyl-[acp] + H2O (R04568, EC 4.2.1.59). Catalysed by 3-hydroxyacyl-[acyl-carrier-protein] dehydratase: A4V02_06335; UDP-3-O-[3-hydroxymyristoyl] N-acetylglucosamine deacetylase / 3-hydroxyacyl-[acyl-carrier-protein] dehydratase: A4V02_08445.
24) trans-Tetradec-2-enoyl-[acp] => Tetradecanoyl-[acp]. Tetradecanoyl-[acp] + NAD+ <=> trans-Tetradec-2-enoyl-[acp] + NADH + H+ (R04966, EC 1.3.1.9). Catalysed by enoyl-[acyl-carrier protein] reductase I: A4V02_07315. Alternatively: Tetradecanoyl-[acp] + NADP+ <=> trans-Tetradec-2-enoyl-[acp] + NADPH + H+ (R04967, EC 1.3.1.10). Catalysed by enoyl-[acyl-carrier protein] reductase I: A4V02_07315.
25) Tetradecanoyl-[acp] + Malonyl-[acyl-carrier protein] => 3-Oxohexadecanoyl-[acp]. Tetradecanoyl-[acp] + Malonyl-[acyl-carrier protein] <=> 3-Oxohexadecanoyl-[acp] + CO2 + Acyl-carrier protein (R04968, EC 2.3.1.179, 2.3.1.41). Catalysed by 3-oxoacyl-[acyl-carrier-protein] synthase I: A4V02_06270; 3-oxoacyl-[acyl-carrier-protein] synthase II: A4V02_06315, A4V02_10265.
26) 3-Oxohexadecanoyl-[acp] => (3R)-3-Hydroxypalmitoyl-[acyl-carrier protein]. (3R)-3-Hydroxypalmitoyl-[acyl-carrier protein] + NADP+ <=> 3-Oxohexadecanoyl-[acp] + NADPH + H+ (R04543, EC 1.1.1.100). Catalysed by 3-oxoacyl-[acyl-carrier protein] reductase: A4V02_06265, A4V02_08750.
27) (3R)-3-Hydroxypalmitoyl-[acyl-carrier protein] => trans-Hexadec-2-enoyl-[acp]. (3R)-3-Hydroxypalmitoyl-[acyl-carrier protein] <=> trans-Hexadec-2-enoyl-[acp] + H2O (R04544, EC 4.2.1.59). Catalysed by 3-hydroxyacyl-[acyl-carrier-protein] dehydratase: A4V02_06335; UDP-3-O-[3-hydroxymyristoyl] N-acetylglucosamine deacetylase / 3-hydroxyacyl-[acyl-carrier-protein] dehydratase: A4V02_08445.
28) trans-Hexadec-2-enoyl-[acp] => Hexadecanoyl-[acp]. Hexadecanoyl-[acp] + NAD+ <=> trans-Hexadec-2-enoyl-[acp] + NADH + H+ (R04969, EC 1.3.1.9). Catalysed by enoyl-[acyl-carrier protein] reductase I: A4V02_07315. Alternatively: Hexadecanoyl-[acp] + NADP+ <=> trans-Hexadec-2-enoyl-[acp] + NADPH + H+ (R04970, EC 1.3.1.10). Catalysed by enoyl-[acyl-carrier protein] reductase I: A4V02_07315.

Reaction sequence 2 (genes listed for only part of it)
1) Acetyl-CoA => Malonyl-CoA. Reaction R00742. No gene is listed for this step.
2) Malonyl-CoA => Malonyl-[acyl-carrier protein]. Malonyl-CoA + Acyl-carrier protein <=> CoA + Malonyl-[acyl-carrier protein] (R01626, EC 2.3.1.39). Catalysed by [acyl-carrier-protein] S-malonyltransferase: A4V02_07030.
3) From the substrate of step 1: Acetyl-CoA => Acetyl-[acyl-carrier protein]. Reaction R01624. No gene is listed for this step.
4) Acetyl-[acyl-carrier protein] + Malonyl-[acyl-carrier protein] => Acetoacetyl-[acp]. Reaction R04355 (A4V02_06270, A4V02_06315, A4V02_10265), as in step 1 of reaction sequence 1.
- Alternative to steps 3-4: Acetyl-CoA + Malonyl-[acyl-carrier protein] => Acetoacetyl-[acp]. Acetyl-CoA + Malonyl-[acyl-carrier protein] <=> Acetoacetyl-[acp] + CoA + CO2 (R10707, EC 2.3.1.180). Catalysed by 3-oxoacyl-[acyl-carrier-protein] synthase III: A4V02_08375, A4V02_08745.

Further reactions
- Hexadecanoic acid => Palmitoyl-CoA. ATP + Hexadecanoic acid + CoA <=> AMP + Palmitoyl-CoA + Diphosphate (R01280, EC 6.2.1.3). Catalysed by long-chain-fatty-acid---CoA ligase: A4V02_00125, A4V02_07085, A4V02_08535.
- Hexadecanoyl-[acp] => 3-Oxostearoyl-[acp]. Hexadecanoyl-[acp] + Malonyl-[acyl-carrier protein] <=> 3-Oxostearoyl-[acp] + Acyl-carrier protein + CO2 (R07762, EC 2.3.1.179, 2.3.1.41). Catalysed by 3-oxoacyl-[acyl-carrier-protein] synthase I: A4V02_06270; 3-oxoacyl-[acyl-carrier-protein] synthase II: A4V02_06315, A4V02_10265.
- 3-Oxostearoyl-[acp] => (3R)-3-Hydroxyoctadecanoyl-[acyl-carrier protein]. 3-Oxostearoyl-[acp] + NADPH + H+ <=> (3R)-3-Hydroxyoctadecanoyl-[acyl-carrier protein] + NADP+ (R07763, EC 1.1.1.100). Catalysed by 3-oxoacyl-[acyl-carrier protein] reductase: A4V02_06265, A4V02_08750.
- (3R)-3-Hydroxyoctadecanoyl-[acyl-carrier protein] => (2E)-Octadecenoyl-[acp]. (3R)-3-Hydroxyoctadecanoyl-[acyl-carrier protein] <=> (2E)-Octadecenoyl-[acp] + H2O (R07764, EC 2.3.1.-, 4.2.1.-). Catalysed by 3-hydroxyacyl-[acyl-carrier-protein] dehydratase: A4V02_06335.
- (2E)-Octadecenoyl-[acp] => Octadecanoyl-[acyl-carrier protein]. (2E)-Octadecenoyl-[acp] + NADH + H+ <=> Octadecanoyl-[acyl-carrier protein] + NAD+ (R07765, EC 1.3.1.9). Catalysed by enoyl-[acyl-carrier protein] reductase I: A4V02_07315.

The pathway described above: Fatty acid metabolism - Muribaculum intestinale
KEGG pathway pary01212
Class: Pathway map

Modules complete in this genome
- beta-Oxidation, acyl-CoA synthesis (M00086)
- Fatty acid biosynthesis, elongation (M00083)
